Valine, leucine and isoleucine degradation in an organism or community that the file does not name
Subsystem of lane821s003041_shovill (franciscozorrilla/soil_auxo), a genome-scale metabolic model of an organism or community that the file does not name. It holds 9 reactions and 9 genes.
The model file names no subsystems; reactions are grouped by the subsystem or pathway that their identifiers have in BiGG, VMH, KEGG or MetaCyc, so a group may be only a fragment of its pathway.

1. 2 Methylprop 2 enoyl CoA  2 Methylbut 2 enoyl CoA (ECOAH9ir), EC 4.2.1.17
   Trans-2-Methylbut-2-enoyl-CoA + H2O → (S)-3-Hydroxy-2-methylbutyryl-CoA  (cytosol)
   Genes: contig00002_181 or contig00009_100
   Rhea 31119, 31120; KEGG R04204; MetaNetX MNXR97894

2. 3 hydroxyacyl CoA dehydrogenase  2 Methylacetoacetyl CoA (HACD9), EC 1.1.1.178, 1.1.1.35
   (S)-3-Hydroxy-2-methylbutyryl-CoA + NAD+ ⇌ 2-Methyl-3-acetoacetyl-CoA + H+ + NADH  (cytosol)
   Genes: contig00008_100
   Rhea 13281, 13282; KEGG R04203; MetaNetX MNXR100550

3. 2-Methylacetyl-CoA thiolase (MACCOAT), EC 2.3.1.16, 2.3.1.9
   2-Methyl-3-acetoacetyl-CoA + CoA → Acetyl-CoA + Propanoyl-CoA  (cytosol)
   Genes: contig00008_101
   Rhea 30719, 30720; KEGG R00927; MetaNetX MNXR95195

4. Methylcrotonoyl-CoA carboxylase (MCCC), EC 6.4.1.4
   3-Methylbut-2-enoyl-CoA + ATP + Bicarbonate → 3-Methylglutaconyl-CoA + ADP + H+ + Phosphate  (cytosol)
   Genes: contig00009_103
   KEGG R04138; MetaNetX MNXR101411

5. Methylglutaconyl-CoA hydratase (MGCH), EC 4.2.1.18
   3-Methylglutaconyl-CoA + H2O ⇌ Hydroxymethylglutaryl CoA  (cytosol)
   MetaNetX MNXR101513

6. 2-oxoisovalerate dehydrogenase (acylating; 4-methyl-2-oxopentaoate) (OIVD1r), EC 1.2.1.25
   4-Methyl-2-oxopentanoate + CoA + NAD+ ⇌ CO2 + Isovaleryl-CoA + NADH  (cytosol)
   Genes: contig00004_189 and contig00004_190 and contig00004_191 and contig00004_192
   Rhea 25177, 25178; KEGG R01651; MetaNetX MNXR102172

7. 2-oxoisovalerate dehydrogenase (acylating; 3-methyl-2-oxobutanoate) (OIVD2), EC 1.2.1.25
   3-Methyl-2-oxobutanoate + CoA + NAD+ → CO2 + Isobutyryl-CoA + NADH  (cytosol)
   Genes: contig00004_189 and contig00004_190 and contig00004_191 and contig00004_192
   Rhea 13997, 13998; KEGG R01210; MetaNetX MNXR102173

8. R02661 (FADE233)
   FAD + Isobutyryl-CoA ⇌ 2-Methylprop-2-enoyl-CoA + FADH2  (cytosol)

9. 2-oxoisovalerate dehydrogenase (acylating; 3-methyl-2-oxopentanoate) (OIVD3), EC 1.2.1.25
   (S)-3-Methyl-2-oxopentanoate + CoA + NAD+ → 2-Methylbutanoyl-CoA + CO2 + NADH  (cytosol)
   Genes: contig00004_189 and contig00004_190 and contig00004_191 and contig00004_192
   Rhea 30907, 30908; MetaNetX MNXR102174

Genes: contig00002_181, contig00009_100, contig00008_100, contig00008_101, contig00009_103, contig00004_189, contig00004_190, contig00004_191, contig00004_192